Pathway: Mycolic acid biosynthesis - Actinoplanes sp. OR16
KEGG pathway acte00074
Organism: Actinoplanes sp. OR16 (Prokaryotes > Bacteria > Actinomycetota > Actinoplanes)
Derived from the reference map by orthology, which does not show that the pathway is active here.
Only part of this genome's gene assignments is listed here.
Class: Metabolism > Lipid metabolism

[Reactions]
  Acetyl-CoA => Malonyl-CoA. ATP + Acetyl-CoA + HCO3- <=> ADP + Orthophosphate + Malonyl-CoA (R00742, EC 6.4.1.2). Catalysed by acetyl-CoA/propionyl-CoA/long-chain acyl-CoA carboxylase, biotin carboxylase, biotin carboxyl carrier protein: ACTI_14490; acetyl-CoA/propionyl-CoA carboxylase carboxyl transferase subunit: ACTI_34080.
  Malonyl-CoA + Acyl-carrier protein => Malonyl-[acyl-carrier protein]. Malonyl-CoA + Acyl-carrier protein <=> CoA + Malonyl-[acyl-carrier protein] (R01626, EC 2.3.1.39). Catalysed by [acyl-carrier-protein] S-malonyltransferase: fabD (ACTI_34120).
  Long-chain trans-2-enoyl-[acyl-carrier protein] => Long-chain acyl-[acyl-carrier protein]. Long-chain acyl-[acyl-carrier protein] + NAD+ <=> Long-chain trans-2-enoyl-[acyl-carrier protein] + NADH + H+ (R13261, EC 1.3.1.118). Catalysed by meromycolic acid enoyl-[acyl-carrier protein] reductase: ACTI_38290.
  Very-long-chain trans-2-enoyl-[acyl-carrier protein] => Very-long-chain acyl-[acyl-carrier protein]. Very-long-chain acyl-[acyl-carrier protein] + NAD+ <=> Very-long-chain trans-2-enoyl-[acyl-carrier protein] + NADH + H+ (R13265, EC 1.3.1.118). Catalysed by meromycolic acid enoyl-[acyl-carrier protein] reductase: ACTI_38290.
  Ultra-long-chain mono-unsaturated trans-2-enoyl-[acyl-carrier protein] => Ultra-long-chain mono-unsaturated acyl-[acyl-carrier protein]. Ultra-long-chain mono-unsaturated acyl-[acyl-carrier protein] + NAD+ <=> Ultra-long-chain mono-unsaturated trans-2-enoyl-[acyl-carrier protein] + NADH + H+ (R13269, EC 1.3.1.118). Catalysed by meromycolic acid enoyl-[acyl-carrier protein] reductase: ACTI_38290.
  Ultra-long-chain di-unsaturated trans-2-enoyl-[acyl-carrier protein] => Ultra-long-chain di-unsaturated acyl-[acyl-carrier protein]. Ultra-long-chain di-unsaturated acyl-[acyl-carrier protein] + NAD+ <=> Ultra-long-chain di-unsaturated trans-2-enoyl-[acyl-carrier protein] + NADH + H+ (R13273, EC 1.3.1.118). Catalysed by meromycolic acid enoyl-[acyl-carrier protein] reductase: ACTI_38290.
  Very-long-chain acyl-CoA => Very-long-chain alpha-carboxyacyl-CoA. ATP + Very-long-chain acyl-CoA + HCO3- <=> ADP + Orthophosphate + Very-long-chain alpha-carboxyacyl-CoA (R13256, EC 6.4.1.-). Catalysed by acetyl-CoA/propionyl-CoA/long-chain acyl-CoA carboxylase, biotin carboxylase, biotin carboxyl carrier protein: ACTI_14490; propionyl-CoA/long-chain acyl-CoA carboxylase carboxyl transferase subunit: ACTI_14410.
  Apo-[acyl-carrier protein] => Acyl-carrier protein. CoA + Apo-[acyl-carrier protein] <=> Adenosine 3',5'-bisphosphate + Acyl-carrier protein (R01625, EC 2.7.8.7). Catalysed by holo-[acyl-carrier protein] synthase: acpS (ACTI_27420); enterobactin synthetase component D / holo-[acyl-carrier protein] synthase: ACTI_07130.
